Cardiolipin Biosynthesis CL(a-13:0/a-25:0/a-13:0/i-16:0) (SMP0044962, PW045866)

Organism: Homo sapiens
Category: Disease

Reactions:
1. NADH + Dihydroxyacetone phosphate + Hydrogen Ion => NAD + Glycerol 3-phosphate; catalyst: Glycerol-3-phosphate dehydrogenase [NAD(+)], cytoplasmic (GPD1)
2. Anteisotridecanoyl-CoA + Glycerol 3-phosphate => Coenzyme A + LPA(a-13:0/0:0); catalyst: Glycerol-3-phosphate acyltransferase 1, mitochondrial (GPAM)
3. Anteisopentacosanoyl-CoA + LPA(a-13:0/0:0) => Coenzyme A + PA(a-13:0/a-25:0); catalyst: 1-acyl-sn-glycerol-3-phosphate acyltransferase epsilon (AGPAT5)
4. Cytidine triphosphate + PA(a-13:0/a-25:0) => CDP-DG(a-13:0/a-25:0) + Pyrophosphate; catalyst: Phosphatidate cytidylyltransferase 2 (CDS2); EC 2.7.7.41
5. CDP-DG(a-13:0/a-25:0) + Glycerol 3-phosphate => PGP(a-13:0/a-25:0) + Cytidine monophosphate; catalyst: CDP-diacylglycerol--glycerol-3-phosphate 3-phosphatidyltransferase, mitochondrial (PGS1); EC 2.7.8.5
6. PGP(a-13:0/a-25:0) + Water => PG(a-13:0/a-25:0) + Phosphate; catalyst: Phosphatidylglycerophosphatase and protein-tyrosine phosphatase 1 (PTPMT1)
7. PG(a-13:0/a-25:0) + CDP-DG(a-13:0/i-16:0) => Cytidine monophosphate + CL(a-13:0/a-25:0/a-13:0/i-16:0); catalyst: Cardiolipin synthase (CRLS1)

Linked pathways:
Glycolysis via Dihydroxyacetone phosphate

Proteins:
Phosphatidate cytidylyltransferase 2 (CDS2, O95674); Cardiolipin synthase (CRLS1, Q9UJA2); CDP-diacylglycerol--glycerol-3-phosphate 3-phosphatidyltransferase, mitochondrial (PGS1, Q32NB8); Glycerol-3-phosphate acyltransferase 1, mitochondrial (GPAM, Q9HCL2); Glycerol-3-phosphate dehydrogenase [NAD(+)], cytoplasmic (GPD1, P21695); Phosphatidylglycerophosphatase and protein-tyrosine phosphatase 1 (PTPMT1, Q8WUK0); 1-acyl-sn-glycerol-3-phosphate acyltransferase epsilon (AGPAT5, Q9NUQ2)

Metabolites:
Anteisopentacosanoyl-CoA; Anteisotridecanoyl-CoA; CDP-DG(a-13:0/a-25:0); CDP-DG(a-13:0/i-16:0); CL(a-13:0/a-25:0/a-13:0/i-16:0); Coenzyme A; Cytidine monophosphate; Cytidine triphosphate; Dihydroxyacetone phosphate; Glycerol 3-phosphate; Hydrogen Ion; LPA(a-13:0/0:0); NAD; NADH; PA(a-13:0/a-25:0); PG(a-13:0/a-25:0); PGP(a-13:0/a-25:0); Phosphate; Pyrophosphate; Water

Description:
Cardiolipin (CL) is an important component of the inner mitochondrial membrane where it constitutes about 20% of the total lipid composition. It is essential for the optimal function of numerous enzymes that are involved in mitochondrial energy metabolism. (Wikipedia) Cardiolipin biosynthesis occurs mainly in the mitochondria, but there also exists an alternative synthesis route for CDP-diacylglycerol that takes place in the endoplasmic reticulum. This second route may supplement this pathway. All membrane-localized enzymes are coloured dark green in the image. First, dihydroxyacetone phosphate (or glycerone phosphate) from glycolysis is used by the cytosolic enzyme glycerol-3-phosphate dehydrogenase [NAD(+)] to synthesize sn-glycerol 3-phosphate. Second, the mitochondrial outer membrane enzyme glycerol-3-phosphate acyltransferase esterifies an acyl-group to the sn-1 position of sn-glycerol 3-phosphate to form 1-acyl-sn-glycerol 3-phosphate (lysophosphatidic acid or LPA). Third, the enzyme 1-acyl-sn-glycerol-3-phosphate acyltransferase converts LPA into phosphatidic acid (PA or 1,2-diacyl-sn-glycerol 3-phosphate) by esterifying an acyl-group to the sn-2 position of the glycerol backbone. PA is then transferred to the inner mitochondrial membrane to continue cardiolipin synthesis. Fourth, magnesium-dependent phosphatidate cytidylyltransferase catalyzes the conversion of PA into CDP-diacylglycerol. Fifth, CDP-diacylglycerol--glycerol-3-phosphate 3-phosphatidyltransferase synthesizes phosphatidylglycerophosphate (PGP). Sixth, phosphatidylglycerophosphatase and protein-tyrosine phosphatase dephosphorylates PGP to form phosphatidylglycerol (PG). Last, cardiolipin synthase catalyzes the synthesis of cardiolipin by transferring a phosphatidyl group from a second CDP-diacylglycerol to PG. It requires a divalent metal cation cofactor. Newly synthesized cardiolipins undergo remodeling, a process carried out by the enzyme tafazzin. A mutated tafazzin gene disrupts this post-synthetic remodeling and causes Barth syndrome (BTHS), an X-linked human disease (PMID: 16973164). BTHS patients seem to lack acyl specificity and consequently, many potential cardiolipin species can exist (PMID: 16226238).

References:
PMID 16678169, PMID 21173190, PMID 22409430, PMID 18238778, PMID 16460752, PMID 24549054, PMID 7772607, PMID 14702039, PMID 17974005